Linoleic acid metabolism in Rhodococcus erythropolis (strain PR4 / NBRC 100887)
Subsystem of Path2Models BMID000000141990, a genome-scale metabolic model of Rhodococcus erythropolis (strain PR4 / NBRC 100887). It holds 2 reactions and 8 genes.
The model assigns no subsystems; reactions are grouped by the KEGG pathway of their KEGG reaction, so a group may be only a fragment of its pathway. Arrows are two-way because the pipeline did not curate directions.

1. Linoleoyl-CoA,hydrogen-donor:oxygen oxidoreductase (MNXR60361_i), EC 1.14.19.-, 1.14.19.3
   2 H2O + gamma-linolenate + an oxidized electron acceptor ⇌ AH2 + linoleate + dioxygen  (intracellular)
   Genes: RER_21800 or RER_50820
   KEGG R07063

2. 12(13)-EpOME hydrolase (MNXR60367_i), EC 3.3.2.-
   H2O + (+)-vernolate ⇌ (9Z)-12,13-dihydroxyoctadeca-9-enoate  (intracellular)
   Genes: MetaCyc_GHDE_3668_MONOMER or MetaCyc_GHDE_3903_MONOMER or MetaCyc_GHDE_3991_MONOMER or MetaCyc_GHDE_3999_MONOMER or MetaCyc_GHDE_6038_MONOMER or MetaCyc_GHDE_6063_MONOMER
   KEGG R07121